One subsystem of AGORA2 Streptococcus agalactiae NEM316, a genome-scale metabolic model of Streptococcus agalactiae NEM316, version 2.01: 467 reactions and 130 genes (part 2 of 3).

- meso-2,6-Diaminoheptanedioate [extracellular space] + ATP [cytosol] + H2O [cytosol] -> meso-2,6-Diaminoheptanedioate [cytosol] + ADP [cytosol] + H+ [cytosol] + phosphate [cytosol]. M-diaminopimelic acid ABC transport, no gene assigned. MetaNetX MNXR1433.
- Diclofenac Acyl Glucuronide [extracellular space] + H+ [extracellular space] -> Diclofenac Acyl Glucuronide [cytosol] + H+ [cytosol]. Glucuronate transport in via proton symport Diclofenac Acyl Glucuronide, no gene assigned.
- Diclofenac [cytosol] -> Diclofenac [extracellular space]. beta-glucuronidase reaction product export Diclofenac, no gene assigned.
- Di-N-Desethylamiodarone Glucuronide Conjugate (DDEA_Glc) [extracellular space] + H+ [extracellular space] -> Di-N-Desethylamiodarone Glucuronide Conjugate (DDEA_Glc) [cytosol] + H+ [cytosol]. Glucuronate transport in via proton symport Di-N-Desethylamiodarone Glucuronide Conjugate (DDEA_Glc), no gene assigned.
- Di-N-Desethylamiodarone (DDEA) [cytosol] -> Di-N-Desethylamiodarone (DDEA) [extracellular space]. beta-glucuronidase reaction product export Di-N-Desethylamiodarone (DDEA), no gene assigned.
- Desmethylastemozole Glucuronide [extracellular space] + H+ [extracellular space] -> Desmethylastemozole Glucuronide [cytosol] + H+ [cytosol]. Glucuronate transport in via proton symport Desmethylastemozole Glucuronide, no gene assigned.
- Desmethylastemizole [cytosol] -> Desmethylastemizole [extracellular space]. beta-glucuronidase reaction product export Desmethylastemizole, no gene assigned.
- ATP [cytosol] + Gemcitabine [extracellular space] + H2O [cytosol] -> ADP [cytosol] + Gemcitabine [cytosol] + H+ [cytosol] + phosphate [cytosol]. Gemcitabine (2,2-difluorodeoxycytidine) Purine nucleoside ABC transporter, encoded by 211110.3.961_23.peg or 211110.3.967_22.peg or 211110.3.968_23.peg or 211110.3.969_24.peg or 211110.3.970_25.peg.
- 2,2-Difluorodeoxyuridine [cytosol] -> 2,2-Difluorodeoxyuridine [extracellular space]. 2,2-Difluorodeoxyuridine export, encoded by 211110.3.961_23.peg or 211110.3.967_22.peg or 211110.3.968_23.peg or 211110.3.969_24.peg or 211110.3.970_25.peg.
- Digoxin 16-Glucuronide [extracellular space] + H+ [extracellular space] -> Digoxin 16-Glucuronide [cytosol] + H+ [cytosol]. Glucuronate transport in via proton symport Digoxin 16-Glucuronide, no gene assigned.
- Digoxin [cytosol] -> Digoxin [extracellular space]. beta-glucuronidase reaction product export Digoxin, no gene assigned.
- Deleobuvir Glucuronide [extracellular space] + H+ [extracellular space] -> Deleobuvir Glucuronide [cytosol] + H+ [cytosol]. Glucuronate transport in via proton symport Deleobuvir Glucuronide, no gene assigned.
- Deleobuvir [cytosol] -> Deleobuvir [extracellular space]. beta-glucuronidase reaction product export Deleobuvir, no gene assigned.
- 5-O-Desmethyl Donepezil [cytosol] -> 5-O-Desmethyl Donepezil [extracellular space]. beta-glucuronidase reaction product export 5-O-Desmethyl Donepezil, no gene assigned.
- 6-O-Desmethyldonepezil [cytosol] -> 6-O-Desmethyldonepezil [extracellular space]. beta-glucuronidase reaction product export 6-O-Desmethyldonepezil, no gene assigned.
- Donepezil Metabolite M11 [extracellular space] + H+ [extracellular space] -> Donepezil Metabolite M11 [cytosol] + H+ [cytosol]. Glucuronate transport in via proton symport Donepezil Metabolite M11, no gene assigned.
- Donepezil Metabolite M12 [extracellular space] + H+ [extracellular space] -> Donepezil Metabolite M12 [cytosol] + H+ [cytosol]. Glucuronate transport in via proton symport Donepezil Metabolite M12, no gene assigned.
- Donepezil Metabolite M13 [extracellular space] + H+ [extracellular space] -> Donepezil Metabolite M13 [cytosol] + H+ [cytosol]. Glucuronate transport in via proton symport Donepezil Metabolite M13, no gene assigned.
- Donepezil Metabolite M14 [extracellular space] + H+ [extracellular space] -> Donepezil Metabolite M14 [cytosol] + H+ [cytosol]. Glucuronate transport in via proton symport Donepezil Metabolite M14, no gene assigned.
- Donepezil Metabolite M9 [cytosol] -> Donepezil Metabolite M9 [extracellular space]. beta-glucuronidase reaction product export Donepezil Metabolite M9, no gene assigned.
- Etravarine Dihydroxylated Glucuronide [extracellular space] + H+ [extracellular space] -> Etravarine Dihydroxylated Glucuronide [cytosol] + H+ [cytosol]. Glucuronate transport in via proton symport Etravarine Dihydroxylated Glucuronide, no gene assigned.
- Etravarine Dihydroxylated (M4, M5, M6) [cytosol] -> Etravarine Dihydroxylated (M4, M5, M6) [extracellular space]. beta-glucuronidase reaction product export Etravarine Dihydroxylated (M4  M5  M6), no gene assigned.
- Dihydroxyvoriconazole Glucuronide [extracellular space] + H+ [extracellular space] -> Dihydroxyvoriconazole Glucuronide [cytosol] + H+ [cytosol]. Glucuronate transport in via proton symport Dihydroxyvoriconazole Glucuronide, no gene assigned.
- Dihydroxyvoriconazole [cytosol] -> Dihydroxyvoriconazole [extracellular space]. beta-glucuronidase reaction product export Dihydroxyvoriconazole, no gene assigned.
- ATP [cytosol] + 2-deoxy-D-ribose [extracellular space] + H2O [cytosol] -> ADP [cytosol] + 2-deoxy-D-ribose [cytosol] + H+ [cytosol] + phosphate [cytosol]. Deoxyribose transport via ABC system, encoded by GBS_RS00820 and GBS_RS00825 and GBS_RS00815 and GBS_RS00830. MetaNetX MNXR53371.
- Dextrorphan O-Glucuronide [extracellular space] + H+ [extracellular space] -> Dextrorphan O-Glucuronide [cytosol] + H+ [cytosol]. Glucuronate transport in via proton symport Dextrorphan O-Glucuronide, no gene assigned.
- Dextrorphan [cytosol] -> Dextrorphan [extracellular space]. beta-glucuronidase reaction product export Dextrorphan, no gene assigned.
- H+ [extracellular space] + D-lactate [extracellular space] <-> H+ [cytosol] + D-lactate [cytosol]. D-Lactate Transport via Proton Symport, no gene assigned. MetaNetX MNXR97838.
- Efavirenz Glucuronide [extracellular space] + H+ [extracellular space] -> Efavirenz Glucuronide [cytosol] + H+ [cytosol]. Glucuronate transport in via proton symport Efavirenz Glucuronide, no gene assigned.
- Efavirenz [cytosol] -> Efavirenz [extracellular space]. beta-glucuronidase reaction product export Efavirenz, no gene assigned.
- Eltrombopag Glucuronide (M2) [extracellular space] + H+ [extracellular space] -> Eltrombopag Glucuronide (M2) [cytosol] + H+ [cytosol]. Glucuronate transport in via proton symport Eltrombopag Glucuronide (M2), no gene assigned.
- Eltrombopag M3 (Glucuronide Conjugate) [extracellular space] + H+ [extracellular space] -> Eltrombopag M3 (Glucuronide Conjugate) [cytosol] + H+ [cytosol]. Glucuronate transport in via proton symport Eltrombopag M3 (Glucuronide Conjugate), no gene assigned.
- Eltrombopag M4 (Glucuronide Conjugate) [extracellular space] + H+ [extracellular space] -> Eltrombopag M4 (Glucuronide Conjugate) [cytosol] + H+ [cytosol]. Glucuronate transport in via proton symport Eltrombopag M4 (Glucuronide Conjugate), no gene assigned.
- Eltrombopag [cytosol] -> Eltrombopag [extracellular space]. beta-glucuronidase reaction product export Eltrombopag, no gene assigned.
- Estradiol c [cytosol] -> Estradiol c [extracellular space]. beta-glucuronidase reaction product export estradiol, no gene assigned.
- Estriol c [cytosol] -> Estriol c [extracellular space]. beta-glucuronidase reaction product export estriol, no gene assigned.
- Estrone cytosol [cytosol] -> Estrone cytosol [extracellular space]. beta-glucuronidase reaction product export estrone, no gene assigned.
- Ethanol [extracellular space] + H+ [extracellular space] <-> Ethanol [cytosol] + H+ [cytosol]. ethanol reversible transport via proton symport, no gene assigned.
- Ezetimibe Glucuronide [extracellular space] + H+ [extracellular space] -> Ezetimibe Glucuronide [cytosol] + H+ [cytosol]. Glucuronate transport in via proton symport Ezetimibe Glucuronide, no gene assigned.
- Ezetimibe [cytosol] -> Ezetimibe [extracellular space]. beta-glucuronidase reaction product export Ezetimibe, no gene assigned.
- ATP [cytosol] + Fe2+ [extracellular space] + H2O [cytosol] -> ADP [cytosol] + Fe2+ [cytosol] + H+ [cytosol] + phosphate [cytosol]. iron (II) transport via ABC system, no gene assigned. MetaNetX MNXR2211.
- ATP [cytosol] + Fe3+ [extracellular space] + H2O [cytosol] -> ADP [cytosol] + Fe3+ [cytosol] + H+ [cytosol] + phosphate [cytosol]. iron (III) transport via ABC system (EC 3.6.3.30), no gene assigned. MetaNetX MNXR2227.
- ATP [cytosol] + Ferrichrome [extracellular space] + H2O [cytosol] -> ADP [cytosol] + Ferrichrome [cytosol] + H+ [cytosol] + phosphate [cytosol]. Ferrichrome transport via ABC module, encoded by (GBS_RS05600 and unknown genes and (GBS_RS07700 or GBS_RS05610) and unknown gene). MetaNetX MNXR2233.
- ATP [cytosol] + 2 Citrate [extracellular space] + Fe3+ [extracellular space] + H2O [cytosol] -> ADP [cytosol] + 2 Citrate [cytosol] + Fe3+ [cytosol] + H+ [cytosol] + phosphate [cytosol]. iron (III) dicitrate transport via ABC system, encoded by GBS_RS05615. MetaNetX MNXR2236.
- Formate [extracellular space] <-> Formate [cytosol]. formate transport via diffusion, no gene assigned.
- D-Fructose [extracellular space] + Phosphoenolpyruvate [cytosol] -> D-Fructose 1-phosphate [cytosol] + Pyruvate [cytosol]. D-fructose transport via PEP:Pyr PTS, encoded by GBS_RS07445 and GBS_RS07445 and GBS_RS07445 and unknown gene and GBS_RS04600. MetaNetX MNXR82881.
- fluvstatin-glucuronide [extracellular space] + H+ [extracellular space] -> fluvstatin-glucuronide [cytosol] + H+ [cytosol]. Glucuronate transport in via proton symport fluvstatin-glucuronide, no gene assigned.
- des-isopropyl-dihydro-fluvastatin-tetranor-glucuronide [extracellular space] + H+ [extracellular space] -> des-isopropyl-dihydro-fluvastatin-tetranor-glucuronide [cytosol] + H+ [cytosol]. Glucuronate transport in via proton symport des-isopropyl-dihydro-fluvastatin-tetranor-glucuronide, no gene assigned.
- des-isopropyl-dihydro-fluvastatin-tetranor [cytosol] -> des-isopropyl-dihydro-fluvastatin-tetranor [extracellular space]. beta-glucuronidase reaction product export des-isopropyl-dihydro-fluvastatin-tetranor, no gene assigned.
- fluvastatin [cytosol] -> fluvastatin [extracellular space]. beta-glucuronidase reaction product export fluvastatin, no gene assigned.
- galactitol [extracellular space] + Phosphoenolpyruvate [cytosol] -> Galactitol 1-phosphate [cytosol] + Pyruvate [cytosol]. Galactitol transport via PEP:Pyr PTS, encoded by unknown genes and GBS_RS04600 and GBS_RS09625. MetaNetX MNXR2532.
- ATP [cytosol] + D-Galactose [extracellular space] + H2O [cytosol] -> ADP [cytosol] + D-Galactose [cytosol] + H+ [cytosol] + phosphate [cytosol]. D-galactose transport via ABC system (EC 3.6.3.17), no gene assigned. MetaNetX MNXR50923.
- D-Glucosamine [extracellular space] + Phosphoenolpyruvate [cytosol] -> D-Glucosamine 6-phosphate [cytosol] + Pyruvate [cytosol]. D-glucosamine transport via PEP:Pyr PTS, encoded by unknown gene and GBS_RS04600. MetaNetX MNXR2545.
- ATP [cytosol] + gamma-butyrobetaine [extracellular space] + H2O [cytosol] -> ADP [cytosol] + gamma-butyrobetaine [cytosol] + H+ [cytosol] + phosphate [cytosol]. gbbtn[c] ABC transport, encoded by GBS_RS09585 and GBS_RS09585 and GBS_RS09590. MetaNetX MNXR93926.
- glucuronide-conjugate of 3-methoxy-acetaminophen [extracellular space] + H+ [extracellular space] -> glucuronide-conjugate of 3-methoxy-acetaminophen [cytosol] + H+ [cytosol]. Glucuronate transport in via proton symport glucuronide-conjugate of 3-methoxy-acetaminophen, no gene assigned.
- D-glucuronate [extracellular space] + H+ [extracellular space] <-> D-glucuronate [cytosol] + H+ [cytosol]. glucuronate transport in via proton symport, no gene assigned. MetaNetX MNXR2684.
- ATP [cytosol] + D-glucose [extracellular space] + H2O [cytosol] -> ADP [cytosol] + D-glucose [cytosol] + H+ [cytosol] + phosphate [cytosol]. D-glucose transport via ABC system (EC 3.6.3.17), encoded by GBS_RS09960. MetaNetX MNXR93922.
- D-glucose [extracellular space] + Phosphoenolpyruvate [cytosol] -> D-Glucose 6-phosphate [cytosol] + Pyruvate [cytosol]. D-glucose transport via PEP:Pyr PTS, encoded by unknown genes and GBS_RS04600) or (GBS_RS10135 and GBS_RS10135). MetaNetX MNXR93928.
- ATP [cytosol] + L-glutamine [extracellular space] + H2O [cytosol] -> ADP [cytosol] + L-glutamine [cytosol] + H+ [cytosol] + phosphate [cytosol]. L-glutamine transport via ABC system (EC 3.6.3.21), encoded by 211110.3.1565_24.peg. MetaNetX MNXR2704.
- Galantamine Glucuronide [extracellular space] + H+ [extracellular space] -> Galantamine Glucuronide [cytosol] + H+ [cytosol]. Glucuronate transport in via proton symport Galantamine Glucuronide, no gene assigned.
- Galantamine [cytosol] -> Galantamine [extracellular space]. beta-glucuronidase reaction product export Galantamine, no gene assigned.
- L-glutamate [extracellular space] + H+ [extracellular space] <-> L-glutamate [cytosol] + H+ [cytosol]. L-glutamate transport via proton symport, reversible, no gene assigned. MetaNetX MNXR31615.
- ATP [cytosol] + Glycyl-L-asparagine [extracellular space] + H2O [cytosol] -> ADP [cytosol] + Glycyl-L-asparagine [cytosol] + H+ [cytosol] + phosphate [cytosol]. Glycyl-L-asparagine transport via ABC system, encoded by GBS_RS00995 or (GBS_RS00985 or GBS_RS08270) or (GBS_RS00990 or GBS_RS08265) or (GBS_RS00975 or GBS_RS05225). MetaNetX MNXR66738.
- ATP [cytosol] + Glycyl-L-aspartate [extracellular space] + H2O [cytosol] -> ADP [cytosol] + Glycyl-L-aspartate [cytosol] + H+ [cytosol] + phosphate [cytosol]. Glycyl-L-aspartate transport via ABC system, encoded by GBS_RS00995 or (GBS_RS08270 or GBS_RS00985) or (GBS_RS08265 or GBS_RS00990) or (GBS_RS00975 or GBS_RS05225). MetaNetX MNXR66732.
- ATP [cytosol] + glycine betaine [extracellular space] + H2O [cytosol] -> ADP [cytosol] + glycine betaine [cytosol] + H+ [cytosol] + phosphate [cytosol]. Glycine betaine transport via ABC system, encoded by (GBS_RS09585 and GBS_RS09590 and GBS_RS09585) or GBS_RS10835 or GBS_RS10840 or GBS_RS09590. MetaNetX MNXR2744.
- Glycerol 3-phosphate [extracellular space] + H+ [extracellular space] <-> Glycerol 3-phosphate [cytosol] + H+ [cytosol]. glycerol-3-phosphate transport in via proton symport, encoded by WP_000914221.1 or GBS_RS07905. MetaNetX MNXR27795.
- ATP [cytosol] + Gly-Cys [extracellular space] + H2O [cytosol] -> ADP [cytosol] + Gly-Cys [cytosol] + H+ [cytosol] + phosphate [cytosol]. Gly-Cys ABC transporter, encoded by GBS_RS00995 or (GBS_RS00985 or GBS_RS08270) or (GBS_RS00990 or GBS_RS08265) or (GBS_RS00975 or GBS_RS05225). MetaNetX MNXR29608.
- Glycerol [cytosol] <-> Glycerol [extracellular space]. Glycerol Transport via Channel, encoded by GBS_RS08880 or GBS_RS01700. MetaNetX MNXR100343.
- ATP [cytosol] + Glycyl-L-glutamine [extracellular space] + H2O [cytosol] -> ADP [cytosol] + Glycyl-L-glutamine [cytosol] + H+ [cytosol] + phosphate [cytosol]. Glycyl-L-glutamine transport via ABC system, encoded by GBS_RS00995 or (GBS_RS08270 or GBS_RS00985) or (GBS_RS00990 or GBS_RS08265) or (GBS_RS05225 or GBS_RS00975). MetaNetX MNXR66739.
- ATP [cytosol] + Glycyl-L-glutamate [extracellular space] + H2O [cytosol] -> ADP [cytosol] + Glycyl-L-glutamate [cytosol] + H+ [cytosol] + phosphate [cytosol]. Glycyl-L-glutamate transport via ABC system, encoded by GBS_RS00995 or (GBS_RS00985 or GBS_RS08270) or (GBS_RS00990 or GBS_RS08265) or (GBS_RS00975 or GBS_RS05225). MetaNetX MNXR66729.
- Glycylleucine [extracellular space] + H+ [extracellular space] -> Glycylleucine [cytosol] + H+ [cytosol]. Transport of Glycylleucine by the Apical Pept1 Amino Acid Transporters, encoded by GBS_RS00995 or (GBS_RS08270 or GBS_RS00985) or (GBS_RS08265 or GBS_RS00990) or (GBS_RS05225 or GBS_RS00975). MetaNetX MNXR100350.
- ATP [cytosol] + Glycyl-L-methionine [extracellular space] + H2O [cytosol] -> ADP [cytosol] + Glycyl-L-methionine [cytosol] + H+ [cytosol] + phosphate [cytosol]. Glycyl-L-methionine transport via ABC system, encoded by GBS_RS00995 or (GBS_RS08270 or GBS_RS00985) or (GBS_RS00990 or GBS_RS08265) or (GBS_RS00975 or GBS_RS05225). MetaNetX MNXR66730.
- ATP [cytosol] + Glycylphenylalanine [extracellular space] + H2O [cytosol] -> ADP [cytosol] + Glycylphenylalanine [cytosol] + H+ [cytosol] + phosphate [cytosol]. Glycyl-L-phenylalanine transport via ABC system, encoded by GBS_RS00995 or (GBS_RS00985 or GBS_RS08270) or (GBS_RS08265 or GBS_RS00990) or (GBS_RS00975 or GBS_RS05225). MetaNetX MNXR29610.
- ATP [cytosol] + Glycylproline [extracellular space] + H2O [cytosol] -> ADP [cytosol] + Glycylproline [cytosol] + H+ [cytosol] + phosphate [cytosol]. Glycyl-L-proline transport via ABC system, encoded by GBS_RS00995 or (GBS_RS08270 or GBS_RS00985) or (GBS_RS08265 or GBS_RS00990) or (GBS_RS05225 or GBS_RS00975). MetaNetX MNXR27780.
- ATP [cytosol] + Glycyl-L-tyrosine [extracellular space] + H2O [cytosol] -> ADP [cytosol] + Glycyl-L-tyrosine [cytosol] + H+ [cytosol] + phosphate [cytosol]. Glycyl-L-tyrosine transport via ABC system, encoded by GBS_RS00995 or (GBS_RS08270 or GBS_RS00985) or (GBS_RS08265 or GBS_RS00990) or (GBS_RS00975 or GBS_RS05225). MetaNetX MNXR29611.
- Gemfibrozil 1-O-Beta-Glucuronide [extracellular space] + H+ [extracellular space] -> Gemfibrozil 1-O-Beta-Glucuronide [cytosol] + H+ [cytosol]. Glucuronate transport in via proton symport Gemfibrozil 1-O-Beta-Glucuronide, no gene assigned.
- M3 Glucuronide [extracellular space] + H+ [extracellular space] -> M3 Glucuronide [cytosol] + H+ [cytosol]. Glucuronate transport in via proton symport M3 Glucuronide, no gene assigned.
- Gemfibrozil M3 (Benzoic Acid Metabolite) [cytosol] -> Gemfibrozil M3 (Benzoic Acid Metabolite) [extracellular space]. beta-glucuronidase reaction product export Gemfibrozil M3 (Benzoic Acid Metabolite), no gene assigned.
- M2 Glucuronide [extracellular space] + H+ [extracellular space] -> M2 Glucuronide [cytosol] + H+ [cytosol]. Glucuronate transport in via proton symport M2 Glucuronide, no gene assigned.
- Gemfibrozil M2 (Benzyl Alcohol Metabolite) [cytosol] -> Gemfibrozil M2 (Benzyl Alcohol Metabolite) [extracellular space]. beta-glucuronidase reaction product export Gemfibrozil M2 (Benzyl Alcohol Metabolite), no gene assigned.
- M1 Glucuronide [extracellular space] + H+ [extracellular space] -> M1 Glucuronide [cytosol] + H+ [cytosol]. Glucuronate transport in via proton symport M1 Glucuronide, no gene assigned.
- Gemfibrozil M1 (4-Ring Hydroxylated Metabolite) [cytosol] -> Gemfibrozil M1 (4-Ring Hydroxylated Metabolite) [extracellular space]. beta-glucuronidase reaction product export Gemfibrozil M1 (4-Ring Hydroxylated Metabolite), no gene assigned.
- Gemfibrozil [cytosol] -> Gemfibrozil [extracellular space]. beta-glucuronidase reaction product export Gemfibrozil, no gene assigned.
- glucuronide-thiomethyl-acetaminophen conjugate [extracellular space] + H+ [extracellular space] -> glucuronide-thiomethyl-acetaminophen conjugate [cytosol] + H+ [cytosol]. Glucuronate transport in via proton symport glucuronide-thiomethyl-acetaminophen conjugate, no gene assigned.
- H2O [extracellular space] <-> H2O [cytosol]. H2O Transport via Diffusion, no gene assigned. MetaNetX MNXR98641.
- ATP [cytosol] + H2O [cytosol] + Protoheme [extracellular space] -> ADP [cytosol] + H+ [cytosol] + Protoheme [cytosol] + phosphate [cytosol]. Heme transport via ABC system (EC 3.6.3.41), no gene assigned. MetaNetX MNXR76153.
- L-histidine [cytosol] <-> L-histidine [extracellular space]. Transport of L-Histidine by Y+ Transporter, encoded by 211110.3.1578_16.peg.
- 4-Amino-5-hydroxymethyl-2-methylpyrimidine [extracellular space] + ATP [cytosol] + H2O [cytosol] -> 4-Amino-5-hydroxymethyl-2-methylpyrimidine [cytosol] + ADP [cytosol] + H+ [cytosol] + phosphate [cytosol]. Hydroxymethylpyrimidine transport via ABC, encoded by 211110.3.877_26.peg or 211110.3.878_29.peg or 211110.3.879_28.peg.
- H+ [extracellular space] + Hesperetin 3,7-Diglucuronide [extracellular space] -> H+ [cytosol] + Hesperetin 3,7-Diglucuronide [cytosol]. Glucuronate transport in via proton symport Hesperetin 3 7-Diglucuronide, no gene assigned.
- H+ [extracellular space] + Hesperetin 3-O-Glucuronide 7-Sulfate [extracellular space] -> H+ [cytosol] + Hesperetin 3-O-Glucuronide 7-Sulfate [cytosol]. Glucuronate transport in via proton symport Hesperetin 3-O-Glucuronide 7-Sulfate, no gene assigned.
- Hesperetin 3-O-Sulfate [cytosol] -> Hesperetin 3-O-Sulfate [extracellular space]. beta-glucuronidase reaction product export Hesperetin 3-O-Sulfate, no gene assigned.
- H+ [extracellular space] + Hesperetin 7-O-Glucuronide 3-Sulfate [extracellular space] -> H+ [cytosol] + Hesperetin 7-O-Glucuronide 3-Sulfate [cytosol]. Glucuronate transport in via proton symport Hesperetin 7-O-Glucuronide 3-Sulfate, no gene assigned.
- Hesperetin 7-O-Sulfate [cytosol] -> Hesperetin 7-O-Sulfate [extracellular space]. beta-glucuronidase reaction product export Hesperetin 7-O-Sulfate, no gene assigned.
- Hesperetin [cytosol] -> Hesperetin [extracellular space]. beta-glucuronidase reaction product export Hesperetin, no gene assigned.
- H+ [extracellular space] + ibuprofen acyl glucuronide [extracellular space] -> H+ [cytosol] + ibuprofen acyl glucuronide [cytosol]. Glucuronate transport in via proton symport ibuprofen acyl glucuronide, no gene assigned.
- ibuprofen-S [cytosol] -> ibuprofen-S [extracellular space]. beta-glucuronidase reaction product export ibuprofen-S, no gene assigned.
- ATP [cytosol] + H2O [cytosol] + L-isoleucine [extracellular space] -> ADP [cytosol] + H+ [cytosol] + L-isoleucine [cytosol] + phosphate [cytosol]. L-isoleucine transport via ABC system, encoded by 211110.3.1667_24.peg or 211110.3.1668_25.peg or 211110.3.1669_26.peg or 211110.3.1670_23.peg or 211110.3.1671_22.peg. MetaNetX MNXR3094.
- L-isoleucine [extracellular space] <-> L-isoleucine [cytosol]. Transport of L-Isoleucine  via Diffusion, encoded by 211110.3.2057_29.peg. MetaNetX MNXR100824.
- H+ [extracellular space] + L-isoleucine [extracellular space] -> H+ [cytosol] + L-isoleucine [cytosol]. L isoleucine transport in via proton symport, encoded by GBS_RS08445 or GBS_RS08810.
- L-isoleucine [extracellular space] + Sodium [extracellular space] -> L-isoleucine [cytosol] + Sodium [cytosol]. Transport of L-Isoleucine  via Sodium Symport, encoded by 211110.3.1723_27.peg. MetaNetX MNXR100823.
- H+ [extracellular space] + Indomethacin Glucuronide [extracellular space] -> H+ [cytosol] + Indomethacin Glucuronide [cytosol]. Glucuronate transport in via proton symport Indomethacin Glucuronide, no gene assigned.
- Indomethacin [cytosol] -> Indomethacin [extracellular space]. beta-glucuronidase reaction product export Indomethacin, no gene assigned.
- H+ [extracellular space] + Indanyl Glucuronide M1 [extracellular space] -> H+ [cytosol] + Indanyl Glucuronide M1 [cytosol]. Glucuronate transport in via proton symport Indanyl Glucuronide M1, no gene assigned.
- Indinavir [cytosol] -> Indinavir [extracellular space]. beta-glucuronidase reaction product export Indinavir, no gene assigned.
- H+ [extracellular space] + Isosorbide 5-Mononitrate 2-Beta-D-Glucuronide [extracellular space] -> H+ [cytosol] + Isosorbide 5-Mononitrate 2-Beta-D-Glucuronide [cytosol]. Glucuronate transport in via proton symport Isosorbide 5-Mononitrate 2-Beta-D-Glucuronide, no gene assigned.
- Isosorbide 5-Mononitrate [cytosol] -> Isosorbide 5-Mononitrate [extracellular space]. beta-glucuronidase reaction product export Isosorbide 5-Mononitrate, no gene assigned.
- H+ [extracellular space] + Ketoprofen Glucuronide [extracellular space] -> H+ [cytosol] + Ketoprofen Glucuronide [cytosol]. Glucuronate transport in via proton symport Ketoprofen Glucuronide, no gene assigned.
- Ketoprofen (2-(3-Benzoylphenyl)Propionic Acid) [cytosol] -> Ketoprofen (2-(3-Benzoylphenyl)Propionic Acid) [extracellular space]. beta-glucuronidase reaction product export Ketoprofen (2-(3-Benzoylphenyl)Propionic Acid), no gene assigned.
- Lactose [extracellular space] + Phosphoenolpyruvate [cytosol] -> Lactose 6-phosphate [cytosol] + Pyruvate [cytosol]. Lactose transport via PEP:Pyr PTS (EC 2.8.3.1), encoded by GBS_RS07020 or GBS_RS07025 or GBS_RS07020. MetaNetX MNXR3198.
- ATP [cytosol] + H2O [cytosol] + L-leucine [extracellular space] -> ADP [cytosol] + H+ [cytosol] + L-leucine [cytosol] + phosphate [cytosol]. L-leucine transport via ABC system, encoded by 211110.3.1667_24.peg or 211110.3.1668_25.peg or 211110.3.1669_26.peg or 211110.3.1670_23.peg or 211110.3.1671_22.peg. MetaNetX MNXR3222.
- H+ [extracellular space] + L-leucine [extracellular space] <-> H+ [cytosol] + L-leucine [cytosol]. L-leucine reversible transport via proton symport, encoded by GBS_RS08810 or GBS_RS08445. MetaNetX MNXR3223.
- L-leucine [extracellular space] + Sodium [extracellular space] -> L-leucine [cytosol] + Sodium [cytosol]. Transport of L-Leucine via Sodium Symport, encoded by 211110.3.1723_27.peg. MetaNetX MNXR101056.
- Losartan-E3174/ losartan-M6 [cytosol] -> Losartan-E3174/ losartan-M6 [extracellular space]. beta-glucuronidase reaction product export Losartan-E3174/ losartan-M6, no gene assigned.
- H+ [extracellular space] + Losartan-N1-glucuronide [extracellular space] -> H+ [cytosol] + Losartan-N1-glucuronide [cytosol]. Glucuronate transport in via proton symport Losartan-N1-glucuronide, no gene assigned.
- H+ [extracellular space] + Losartan-M4 (glucuronide derivative) [extracellular space] -> H+ [cytosol] + Losartan-M4 (glucuronide derivative) [cytosol]. Glucuronate transport in via proton symport Losartan-M4 (glucuronide derivative), no gene assigned.
- H+ [extracellular space] + Losartan-N2-glucuronide / Losartan-M7 [extracellular space] -> H+ [cytosol] + Losartan-N2-glucuronide / Losartan-M7 [cytosol]. Glucuronate transport in via proton symport Losartan-N2-glucuronide / Losartan-M7, no gene assigned.
- Losartan [cytosol] -> Losartan [extracellular space]. beta-glucuronidase reaction product export Losartan, no gene assigned.
- H+ [extracellular space] + L-lysine [extracellular space] <-> H+ [cytosol] + L-lysine [cytosol]. L-lysine reversible transport via proton symport, encoded by 211110.3.133_25.peg. MetaNetX MNXR3355.
- H+ [extracellular space] + L-lactate [extracellular space] <-> H+ [cytosol] + L-lactate [cytosol]. L-Lactate Reversible Transport via Proton Symport, no gene assigned. MetaNetX MNXR101277.
- ATP [cytosol] + H2O [cytosol] + Maltohexaose [extracellular space] -> ADP [cytosol] + H+ [cytosol] + Maltohexaose [cytosol] + phosphate [cytosol]. maltohexaose transport via ABC system, encoded by GBS_RS07930 or GBS_RS07935 or GBS_RS07925. MetaNetX MNXR55687.
- ATP [cytosol] + H2O [cytosol] + maltotriose [extracellular space] -> ADP [cytosol] + H+ [cytosol] + maltotriose [cytosol] + phosphate [cytosol]. Maltotriose transport via ABC system (EC 3.6.3), encoded by GBS_RS07930 and unknown gene and GBS_RS07935 and GBS_RS07925. MetaNetX MNXR55689.
- ATP [cytosol] + H2O [cytosol] + Maltose [extracellular space] -> ADP [cytosol] + H+ [cytosol] + Maltose [cytosol] + phosphate [cytosol]. maltose transport via ABC system (EC 3.6.3.19), encoded by GBS_RS09960 or (GBS_RS07930 and GBS_RS07925 and GBS_RS07935). MetaNetX MNXR3403.
- Maltose [extracellular space] + Phosphoenolpyruvate [cytosol] -> Maltose 6-phosphate [cytosol] + Pyruvate [cytosol]. maltose transport via PEP:Pyr PTS, encoded by unknown gene and GBS_RS04600 and GBS_RS10135 and GBS_RS10135. MetaNetX MNXR3404.
- D-Mannose [extracellular space] + Phosphoenolpyruvate [cytosol] -> D-Mannose 6-phosphate [cytosol] + Pyruvate [cytosol]. D-mannose transport via PEP:Pyr PTS, encoded by (GBS_RS10085 or GBS_RS02130) or (GBS_RS02135 and GBS_RS02140 and GBS_RS04600 and GBS_RS02140 and unknown gene). MetaNetX MNXR3429.
- H+ [extracellular space] + Midazolam-Glucuronide [extracellular space] -> H+ [cytosol] + Midazolam-Glucuronide [cytosol]. Glucuronate transport in via proton symport Midazolam-glucuronide, no gene assigned.
- H+ [extracellular space] + Midazolam Glucuronide [extracellular space] -> H+ [cytosol] + Midazolam Glucuronide [cytosol]. Glucuronate transport in via proton symport Midazolam Glucuronide, no gene assigned.
- Midazolam [cytosol] -> Midazolam [extracellular space]. beta-glucuronidase reaction product export Midazolam, no gene assigned.
- ATP [cytosol] + H2O [cytosol] + L-methionyl-L-alanine [extracellular space] -> ADP [cytosol] + H+ [cytosol] + L-methionyl-L-alanine [cytosol] + phosphate [cytosol]. L-methionyl-L-alanine transport via ABC system, encoded by GBS_RS00995 or (GBS_RS00985 or GBS_RS08270) or (GBS_RS00990 or GBS_RS08265) or (GBS_RS05225 or GBS_RS00975). MetaNetX MNXR79907.
- ATP [cytosol] + H2O [cytosol] + D-Methionine [extracellular space] -> ADP [cytosol] + H+ [cytosol] + D-Methionine [cytosol] + phosphate [cytosol]. D-methionine transport via ABC system, encoded by (GBS_RS04375 or GBS_RS08820) and (GBS_RS04380 or GBS_RS05185 or GBS_RS08835) and unknown gene. MetaNetX MNXR3489.
- ATP [cytosol] + H2O [cytosol] + L-Methionine Sulfoxide [extracellular space] -> ADP [cytosol] + H+ [cytosol] + L-Methionine Sulfoxide [cytosol] + phosphate [cytosol]. L-methionine S-oxide transport via ABC system, encoded by (GBS_RS08820 or GBS_RS04375) and (GBS_RS08835 or GBS_RS05185 or GBS_RS04380) and unknown gene. MetaNetX MNXR3496.
- ATP [cytosol] + H2O [cytosol] + L-methionine-R-sulfoxide [extracellular space] -> ADP [cytosol] + H+ [cytosol] + L-methionine-R-sulfoxide [cytosol] + phosphate [cytosol]. L-methionine R-oxide transport via ABC system, encoded by (GBS_RS04380 or GBS_RS05185 or GBS_RS08835) and unknown gene and (GBS_RS08820 or GBS_RS04375). MetaNetX MNXR27805.
- ATP [cytosol] + H2O [cytosol] + L-methionine [extracellular space] -> ADP [cytosol] + H+ [cytosol] + L-methionine [cytosol] + phosphate [cytosol]. L-methionine transport via ABC system, encoded by 211110.3.1719_28.peg or 211110.3.1720_27.peg or 211110.3.1721_26.peg or 211110.3.1726_23.peg or 211110.3.2081_23.peg or 211110.3.282_23.peg or 211110.3.982_25.peg. MetaNetX MNXR3503.
- H+ [extracellular space] + Misonidazole Glucuronide [extracellular space] -> H+ [cytosol] + Misonidazole Glucuronide [cytosol]. Glucuronate transport in via proton symport Misonidazole Glucuronide, no gene assigned.
- Misonidazole [cytosol] -> Misonidazole [extracellular space]. beta-glucuronidase reaction product export Misonidazole, no gene assigned.
- Menaquinone 7 [extracellular space] -> Menaquinone 7 [cytosol]. Menaquinone secretion (menaquinone 7), no gene assigned. MetaNetX MNXR80882.
- D-Mannitol [extracellular space] + Phosphoenolpyruvate [cytosol] -> D-Mannitol 1-phosphate [cytosol] + Pyruvate [cytosol]. mannitol transport via PEP:Pyr PTS, encoded by unknown gene and GBS_RS04600 and unknown genes. MetaNetX MNXR38088.
- ATP [cytosol] + H2O [cytosol] + Mn2+ [extracellular space] -> ADP [cytosol] + H+ [cytosol] + Mn2+ [cytosol] + phosphate [cytosol]. manganese transport via ABC system (EC 3.6.3.35), encoded by unknown gene and GBS_RS08330 and GBS_RS08340 and GBS_RS08335. MetaNetX MNXR19986.
- H+ [extracellular space] + Mn2+ [extracellular space] -> H+ [cytosol] + Mn2+ [cytosol]. manganese transport in via proton symport, encoded by GBS_RS04230. MetaNetX MNXR69476.
- H+ [extracellular space] + Morphine 3-Glucuronide [extracellular space] -> H+ [cytosol] + Morphine 3-Glucuronide [cytosol]. Glucuronate transport in via proton symport Morphine 3-Glucuronide, no gene assigned.
- H+ [extracellular space] + Morphine 6-Glucuronide [extracellular space] -> H+ [cytosol] + Morphine 6-Glucuronide [cytosol]. Glucuronate transport in via proton symport Morphine 6-Glucuronide, no gene assigned.
- Morphine [cytosol] -> Morphine [extracellular space]. beta-glucuronidase reaction product export Morphine, no gene assigned.
- H+ [extracellular space] + Metronidazole Beta-D-Glucuronide [extracellular space] -> H+ [cytosol] + Metronidazole Beta-D-Glucuronide [cytosol]. Glucuronate transport in via proton symport Metronidazole Beta-D-Glucuronide, no gene assigned.
- Metronidazole [cytosol] -> Metronidazole [extracellular space]. beta-glucuronidase reaction product export Metronidazole, no gene assigned.
- ATP [cytosol] + H2O [cytosol] + Nicotinate [extracellular space] -> ADP [cytosol] + H+ [cytosol] + Nicotinate [cytosol] + phosphate [cytosol]. Nicotinic acid transport in via ABC transporter, encoded by 211110.3.1690.peg.
- H+ [extracellular space] + Sodium [cytosol] <-> H+ [cytosol] + Sodium [extracellular space]. Sodium Proton Antiporter (H:Na Is 1:1), encoded by (GBS_RS09780 or GBS_RS05160) or ((GBS_RS09780 or GBS_RS05160) and unknown gene). MetaNetX MNXR101803.
- Ammonium [extracellular space] <-> Ammonium [cytosol]. Transport of Ammonium ion (EC 3.2.1.18), no gene assigned. MetaNetX MNXR82602.
- H+ [extracellular space] + Nisoldipine (M5) Glucuronide [extracellular space] -> H+ [cytosol] + Nisoldipine (M5) Glucuronide [cytosol]. Glucuronate transport in via proton symport Nisoldipine (M5) Glucuronide, no gene assigned.
- Nisoldipine (M5) [cytosol] -> Nisoldipine (M5) [extracellular space]. beta-glucuronidase reaction product export Nisoldipine (M5), no gene assigned.
- H+ [extracellular space] + Norverapamil Glucuronide [extracellular space] -> H+ [cytosol] + Norverapamil Glucuronide [cytosol]. Glucuronate transport in via proton symport Norverapamil Glucuronide, no gene assigned.
- Norverapamil [cytosol] -> Norverapamil [extracellular space]. beta-glucuronidase reaction product export Norverapamil, no gene assigned.

Subsystem: Transport, extracellular